output_orthofinder_from_LF82 (PaulineGHG/aucomana): L-rhamnose degradation I
Organism: an organism or community that the file does not name
3 reactions and 3 genes.

reaction | equation | compartment | EC | gene rule | PMID
RHAMNISOM-RXN: L-rhamnose isomerase | β-L-rhamnopyranose ⇌ keto-L-rhamnulose | cytosol | - | UTI89_C4486 | -
RHAMNULOKIN-RXN: Rhamnulokinase | L-rhamnulofuranose + ATP → H+ + L-rhamnulose 1-phosphate + ADP | cytosol | - | UTI89_C4487 | -
RHAMNULPALDOL-RXN: Rhamnulose-1-phosphate aldolase | L-rhamnulose 1-phosphate ⇌ (S)-lactaldehyde + glycerone phosphate | cytosol | - | UTI89_C4485 | -